AGORA2 Bacillus atrophaeus Detrick 1: Bile acid metabolism
Organism: Bacillus atrophaeus Detrick 1
4 reactions and 15 genes.

1. 7alpha,12alpha-dihydroxy-3-oxochol-4-enoate hydro-lyase
   7alpha,12alpha-Dihydroxy-3-oxochol-4-enoate <=> H2O + 12alpha-Hydroxy-3-oxochola-4,6-dienoate  (cytosol)
   Genes: WP_013390661.1

2. Glycodeoxycholate hydrolysis by bile salt hydrolase (EC 3.5.1.24)
   Glycodeoxycholic Acid + H2O => deoxycholic acid + Glycine + H+  (extracellular space)
   Genes: BATRDET1_RS11620 or BATRDET1_RS08370 or BATRDET1_RS12690 or WP_003327472.1 or WP_003326015.1 or WP_003328809.1 or WP_013390669.1 or BATRDET1_RS11030 or BATRDET1_RS16265 or WP_003325488.1 or WP_003325300.1 or WP_003327425.1

3. rxn03289
   3alpha,7alpha,12alpha,24-Tetrahydroxy-5beta-cholestanoyl-CoA + NAD+ <=> 3alpha,7alpha,12alpha-trihydroxy-24-oxo-5beta-cholestan-26-oyl-CoA(4-) + H+ + NADH  (cytosol)
   Genes: BATRDET1_RS14965 or WP_003327006.1

4. Taurodeoxycholate hydrolysis by bile salt hydrolase (EC 3.5.1.24)
   H2O + Taurodeoxycholic acid => deoxycholic acid + Taurine  (extracellular space)
   Genes: WP_003325488.1 or WP_003325300.1 or WP_003327425.1 or BATRDET1_RS11620 or BATRDET1_RS08370 or BATRDET1_RS12690 or WP_003327472.1 or WP_003326015.1 or WP_003328809.1 or WP_013390669.1 or BATRDET1_RS11030 or BATRDET1_RS16265

Genes: WP_013390661.1, BATRDET1_RS11620, BATRDET1_RS08370, BATRDET1_RS12690, WP_003327472.1, WP_003326015.1, WP_003328809.1, WP_013390669.1, BATRDET1_RS11030, BATRDET1_RS16265, WP_003325488.1, WP_003325300.1, WP_003327425.1, BATRDET1_RS14965, WP_003327006.1